One subsystem of Bl_obeum_A2162 (cumbof/muODE), a genome-scale metabolic model of an organism or community that the file does not name: 3 reactions and 4 genes.

1. 1-Deoxy-D-xylulose-5-phosphate pyruvate-lyase (carboxylating), EC 2.2.1.7
   Pyruvate + H+ + Glyceraldehyde3-phosphate => CO2 + 1-deoxy-D-xylulose5-phosphate  (cytosol)
   Genes: NZ_DS483518_1_195

2. RXN-9787, EC 2.8.1.7
   L-Cysteine + a [ThiI sulfur-carrier protein]-L-cysteine => L-Alanine + a ThiI persulfide  (cytosol)
   Genes: NZ_DS483517_1_138 or NZ_DS483517_1_437 or NZ_DS483518_1_603

3. RXN-9788, EC 2.8.1.7
   a ThiI persulfide + Adenylated-ThiS-Proteins + 2 Reducedferredoxin => AMP + a [ThiI sulfur-carrier protein]-L-cysteine + C-terminal Gly-NH-CH(2)-C(O)SH residue + 2 Oxidizedferredoxin  (cytosol)
   Genes: NZ_DS483517_1_138 or NZ_DS483517_1_437 or NZ_DS483518_1_603

Genes: NZ_DS483518_1_195, NZ_DS483517_1_138, NZ_DS483517_1_437, NZ_DS483518_1_603

Subsystem: thiazole component of thiamine diphosphate biosynthesis II